One subsystem of AGORA2 Enterococcus faecalis ATCC 19433, a genome-scale metabolic model of Enterococcus faecalis ATCC 19433, version 2.01: 51 reactions and 45 genes.

1. dTDP-4-amino-4,6-dideoxy-D-glucose ammonia-lyase(dTDP-3-oxo-4,6-dideoxy-D-glucose-forming)
   dTDP-4-amino-4,6-dideoxy-D-galactose <-> dTDP-3-oxo-4,6-dideoxy-D-glucose + Ammonium  (cytosol)
   Genes: WMC_RS04145 or WP_002389554.1

2. R07384
   CMP + 2 H+ + Plasmenylethanolamine <-> 1-Alkenyl-2-acylglycerol + CDP-ethanolamine(1-)  (cytosol)
   Genes: WMC_RS07755 or WP_002355894.1

3. CDP-glycerol polyglycerophosphate glycerophosphotransferase
   N-Acetyl-beta-D-mannosaminyl-1,4-N-acetyl-D- glucosaminyldiphosphoundecaprenol + 45 CDPglycerol <-> 45 CMP + 45 H+ + Prenol-45n teichoic acid  (cytosol)
   Genes: unknown gene and WMC_RS08730

4. D-alanine-polyphosphoribitol ligase
   45 D-alanine + 45 ATP + Prenol-45n teichoic acid -> 45 AMP + 45 H2O + 45 Diphosphate + Prenol-45n teichoic acid-alanine substituted  (cytosol)
   Genes: (WP_002356389.1 or WMC_RS15205) and WMC_RS15210 and WMC_RS15215 and WMC_RS15200

5. Teichoic acid D-alanine substituted export
   Peptidoglycan polymer (n-1 subunits) + Prenol-45n teichoic acid-alanine substituted <-> glycerol teichoic acid (n=45), linked, D-ala substituted + Undecaprenyl phosphate  (cytosol)
   Genes: WMC_RS12920 and WMC_RS12925

6. UDP-N-acetylglucosamine:undecaprenylphosphate N-acetylglucosamine -1-phosphate transferase, EC 2.7.8.33
   UDP-N-acetyl-alpha-D-glucosamine(2-) + Undecaprenyl phosphate -> UMP + Undecaprenyl diphospho N-acetyl-glucosamine  (cytosol)
   Genes: WMC_RS12980

7. Minor teichoic acid synthesis (n=30)
   H2O + 30 UDP-N-acetyl-D-galactosamine(2-) + 30 UDPglucose <-> minor teichoic acid (acetylgalactosamine glucose phosphate, n=30) + 30 UDP + 30 UMP  (cytosol)

8. phospho-N-acetylmuramoyl-pentapeptide-transferase (gamma-glutamate), EC 2.7.8.13
   UDP-N-acetylmuramoyl-L-alanyl-gamma-D-glutamyl-L-lysyl-D-alanyl-D-alanine + Undecaprenyl phosphate -> Undecaprenyl-diphospho-N-acetylmuramoyl-L-alanyl-gamma-D-glutamyl-L-lysyl-D-alanyl-D-alanine + UMP  (cytosol)
   Genes: WMC_RS07755 or WP_002355894.1

9. UDP-N-acetylglucosamine-N-acetylmuramyl-(pentapeptide)pyrophosphoryl-undecaprenol N-acetylglucosamine transferase, EC 2.4.1.227
   Undecaprenyl-diphospho-N-acetylmuramoyl-L-alanyl-gamma-D-glutamyl-L-lysyl-D-alanyl-D-alanine + UDP-N-acetyl-alpha-D-glucosamine(2-) -> H+ + Undecaprenyl-diphospho-N-acetylmuramoyl-(N-acetylglucosamine)-L-alanyl-gamma-D-glutamyl-L-lysyl-D-alanyl-D-alanine + UDP  (cytosol)
   Genes: WP_002388880.1 or WMC_RS07765

10. glutamine synthetase (uaaGgla), EC 6.3.1.2
   ATP + Ammonium + Undecaprenyl-diphospho-N-acetylmuramoyl-(N-acetylglucosamine)-L-alanyl-gamma-D-glutamyl-L-lysyl-D-alanyl-D-alanine -> ADP + H+ + phosphate + Undecaprenyl-diphospho-N-acetylmuramoyl-(N-acetylglucosamine)-L-alanyl-D-isoglutaminyl-L-lysyl-D-alanyl-D-alanine  (cytosol)
   Genes: WMC_RS12815

11. phospho-N-acetylmuramoyl-pentapeptide-transferase (meso-2,6-diaminopimelate), EC 2.7.8.13
   Undecaprenyl phosphate + UDP-N-acetylmuramoyl-L-alanyl-D-glutamyl-meso-2,6-diaminopimeloyl-D-alanyl-D-alanine -> Undecaprenyl-diphospho-N-acetylmuramoyl-L-alanyl-D-glutamyl-meso-2,6-diaminopimeloyl-D-alanyl-D-alanine + UMP  (cytosol)
   Genes: WMC_RS07755 or WP_002355894.1

12. UDP-N-acetylglucosamine-N-acetylmuramyl-(pentapeptide)pyrophosphoryl-undecaprenol N-acetylglucosamine transferase, EC 2.4.1.227
   UDP-N-acetyl-alpha-D-glucosamine(2-) + Undecaprenyl-diphospho-N-acetylmuramoyl-L-alanyl-D-glutamyl-meso-2,6-diaminopimeloyl-D-alanyl-D-alanine -> H+ + Undecaprenyl-diphospho-N-acetylmuramoyl-(N-acetylglucosamine)-L-ala-D-glu-meso-2,6-diaminopimeloyl-D-ala-D-ala + UDP  (cytosol)
   Genes: WMC_RS07765 or WP_002388880.1

13. glutamine synthetase (uaagmda), EC 6.3.1.2
   ATP + Ammonium + Undecaprenyl-diphospho-N-acetylmuramoyl-(N-acetylglucosamine)-L-ala-D-glu-meso-2,6-diaminopimeloyl-D-ala-D-ala -> ADP + H+ + phosphate + Undecaprenyl-diphospho-N-acetylmuramoyl-(N-acetylglucosamine)-L-alanyl-D-glutaminyl-meso-2,6-diaminopimeloyl-D-alanyl-D-alanine  (cytosol)
   Genes: WMC_RS12815

14. Peptidoglycan subunit synthesis
   Peptidoglycan polymer (n-1 subunits) + H+ + Undecaprenyl-diphospho-N-acetylmuramoyl-(N-acetylglucosamine)-L-ala-D-glu-meso-2,6-diaminopimeloyl-D-ala-D-ala -> Peptidoglycan polymer (n subunits) + CO2 + Undecaprenyl diphosphate  (cytosol)
   Genes: WMC_RS06285 or WMC_RS08610 or WMC_RS11210

15. undecaprenyl-diphosphatase, EC 3.6.1.27
   H2O + Undecaprenyl diphosphate -> H+ + phosphate + Undecaprenyl phosphate  (cytosol)
   Genes: WMC_RS13985 or WP_002356708.1

16. Teichoic acid glucose substituted export
   Peptidoglycan polymer (n-1 subunits) + Prenol-45n teichoic acid-glucose substituted <-> glycerol teichoic acid (n=45), linked, glucose substituted + Undecaprenyl phosphate  (cytosol)
   Genes: WMC_RS12925 and WMC_RS12920

17. Teichoic acid unsubstituted export
   Peptidoglycan polymer (n-1 subunits) + Prenol-45n teichoic acid <-> glycerol teichoic acid (n=45), linked, unsubstituted + Undecaprenyl phosphate  (cytosol)
   Genes: WMC_RS12920 and WMC_RS12925

18. Polyglycerol-phosphate alpha-glucosyltransferase
   Prenol-45n teichoic acid + 45 UDPglucose <-> 45 H+ + Prenol-45n teichoic acid-glucose substituted + 45 UDP  (cytosol)

19. Ethanolamine ammonia-lyase, EC 4.3.1.7
   Ethanolamine -> Acetaldehyde + Ammonium  (cytosol)
   Genes: WMC_RS10680 or (WP_002363986.1 or WMC_RS10675) or (WP_002356808.1 or WMC_RS13465)

20. glucosamine-1-phosphate N-acetyltransferase, EC 2.3.1.157
   Acetyl-CoA + D-Glucosamine 1-phosphate -> N-Acetyl-D-glucosamine 1-phosphate + CoA + H+  (cytosol)
   Genes: 1169286.3.103_5_4.peg

21. glutamine synthetase (uaaAgld), EC 6.3.1.2
   ATP + Ammonium + Undecaprenyl-diphospho-N-acetylmuramoyl-(N-acetylglucosamine)-L-alanyl-D-glutamyl-L-lysyl-D-alanyl-D-alanine -> ADP + H+ + phosphate + Undecaprenyl-diphospho-N-acetylmuramoyl-(N-acetylglucosamine)-L-alanyl-D-glutaminyl-L-lysyl-D-alanyl-D-alanine  (cytosol)
   Genes: WMC_RS12815

22. Hexadecanoyl(palmitoyl)-glycerol-3-phosphate O-acyltransferase
   Glycerol 3-phosphate + fa6coa,Iso-C16:0 CoA Isohexadecanoyl-CoA <-> 1-hexadecanoyl-sn-glycerol 3-phosphate + CoA  (cytosol)
   Genes: WP_002360243.1 or (WMC_RS16855 and WMC_RS10735)

23. phosphoglucosamine mutase, EC 5.4.2.10
   D-Glucosamine 1-phosphate <-> D-Glucosamine 6-phosphate  (cytosol)
   Genes: 1169286.3.1853_3.peg or 1169286.3.2083_3.peg or 1169286.3.567_3.peg

24. Stearoyl-glycerol-3-phosphate O-acyltransferase
   Glycerol 3-phosphate + Stearoyl-CoA (n-C18:0CoA) -> 1-octadecanoyl-sn-glycerol 3-phosphate + CoA  (cytosol)
   Genes: WP_002360243.1 or (WMC_RS16855 and WMC_RS10735)

25. Tetradecanoyl-CoA(myristoyl)-glycerol-3-phosphate O-acyltransferase
   Glycerol 3-phosphate + Tetradecanoyl-CoA (n-C14:0CoA) <-> 1-tetradecanoyl-sn-glycerol 3-phosphate + CoA  (cytosol)
   Genes: WP_002360243.1 or (WMC_RS16855 and WMC_RS10735)

26. DTDP-4-Dehydrorhamnose 3, 5-Epimerase, EC 5.1.3.13
   dTDP-4-dehydro-6-deoxy-alpha-D-glucose(2-) -> dTDP-4-dehydro-6-deoxy-L-mannose(2-)  (cytosol)
   Genes: WMC_RS12955 or WP_002356893.1

27. Myristoyl-lipoteichoic acid synthesis n=24 unlinked D-alanine substituted
   24 D-alanine + 24 ATP + Myristoyllipoteichoic acid (n=24), linked, unsubstituted -> 24 AMP + 24 H2O + Myristoyllipoteichoic acid (n=24), linked, D-alanine substituted + 24 Diphosphate  (cytosol)
   Genes: WMC_RS15200

28. Palmitoyl-lipoteichoic acid synthesis n=24 unlinked D-alanine substituted
   24 D-alanine + 24 ATP + Palmitoyllipoteichoic acid (n=24), linked, unsubstituted -> 24 AMP + 24 H2O + Palmitoyllipoteichoic acid (n=24), linked, D-alanine substituted + 24 Diphosphate  (cytosol)
   Genes: WMC_RS15200

29. Stearoyl-lipoteichoic acid synthesis n=24 unlinked D-alanine substituted
   24 D-alanine + 24 ATP + Stearoyllipoteichoic acid (n=24), linked, unsubstituted -> 24 AMP + 24 H2O + 24 Diphosphate + Stearoyllipoteichoic acid (n=24), linked, D-alanine substituted  (cytosol)
   Genes: WMC_RS15200

30. Anteisopentadecanoyl-lipoteichoic acid synthesis n=24 unlinked D-alanine substituted
   Anteisopentadecanoyllipoteichoic acid (n=24), linked, unsubstituted + 24 D-alanine + 24 ATP -> Anteisopentadecanoyllipoteichoic acid (n=24), linked, D-alanine substituted + 24 AMP + 24 H2O + 24 Diphosphate  (cytosol)
   Genes: WMC_RS15200

31. Anteisoheptadecanoyl-lipoteichoic acid synthesis n=24 unlinked D-alanine substituted
   Anteisoheptadecanoyllipoteichoic acid (n=24), linked, unsubstituted + 24 D-alanine + 24 ATP -> Anteisoheptadecanoyllipoteichoic acid (n=24), linked, D-alanine substituted + 24 AMP + 24 H2O + 24 Diphosphate  (cytosol)
   Genes: WMC_RS15200

32. Isotetradecanoyl-lipoteichoic acid synthesis n=24 unlinked D-alanine substituted
   24 D-alanine + 24 ATP + Isotetradecanoyllipoteichoic acid (n=24), linked, unsubstituted -> 24 AMP + 24 H2O + Isotetradecanoyllipoteichoic acid (n=24), linked, D-alanine substituted + 24 Diphosphate  (cytosol)
   Genes: WMC_RS15200

33. Isopentadecanoyl-lipoteichoic acid synthesis n=24 unlinked D-alanine substituted
   24 D-alanine + 24 ATP + Isopentadecanoyllipoteichoic acid (n=24), linked, unsubstituted -> 24 AMP + 24 H2O + Isopentadecanoyllipoteichoic acid (n=24), linked, D-alanine substituted + 24 Diphosphate  (cytosol)
   Genes: WMC_RS15200

34. Isohexadecanoyl-lipoteichoic acid synthesis n=24 unlinked D-alanine substituted
   24 D-alanine + 24 ATP + Isohexadecanoyllipoteichoic acid (n=24), linked, unsubstituted -> 24 AMP + 24 H2O + Isohexadecanoyllipoteichoic acid (n=24), linked, D-alanine substituted + 24 Diphosphate  (cytosol)
   Genes: WMC_RS15200

35. Isoheptadecanoyl-lipoteichoic acid synthesis n=24 unlinked D-alanine substituted
   24 D-alanine + 24 ATP + Isoheptadecanoyllipoteichoic acid (n=24), linked, unsubstituted -> 24 AMP + 24 H2O + Isoheptadecanoyllipoteichoic acid (n=24), linked, D-alanine substituted + 24 Diphosphate  (cytosol)
   Genes: WMC_RS15200

36. myristoyl-lipoteichoic acid synthesis (n=24), linked, N-acetylglucosamine substituted, EC 2.7.8.-
   Myristoyllipoteichoic acid (n=24), linked, unsubstituted + 24 UDP-N-acetyl-alpha-D-glucosamine(2-) <-> 24 H+ + Myristoyllipoteichoic acid (n=24), linked, N-acetyl-D-glucosamine + 24 UDP  (cytosol)
   Genes: WMC_RS12980

37. palmitoyl-lipoteichoic acid synthesis (n=24), linked, N-acetylglucosamine substituted, EC 2.7.8.-
   Palmitoyllipoteichoic acid (n=24), linked, unsubstituted + 24 UDP-N-acetyl-alpha-D-glucosamine(2-) <-> 24 H+ + Palmitoyllipoteichoic acid (n=24), linked, N-acetyl-D-glucosamine + 24 UDP  (cytosol)
   Genes: WMC_RS12980

38. stearoyl-lipoteichoic acid synthesis (n=24), linked, N-acetylglucosamine substituted, EC 2.7.8.-
   Stearoyllipoteichoic acid (n=24), linked, unsubstituted + 24 UDP-N-acetyl-alpha-D-glucosamine(2-) <-> 24 H+ + Stearoyllipoteichoic acid (n=24), linked, N-acetyl-D-glucosamine + 24 UDP  (cytosol)
   Genes: WMC_RS12980

39. anteisopentadecanoyl-lipoteichoic acid synthesis (n=24), linked, N-acetylglucosamine substituted, EC 2.7.8.-
   Anteisopentadecanoyllipoteichoic acid (n=24), linked, unsubstituted + 24 UDP-N-acetyl-alpha-D-glucosamine(2-) <-> Anteisopentadecanoyllipoteichoic acid (n=24), linked, N-acetyl-D-glucosamine + 24 H+ + 24 UDP  (cytosol)
   Genes: WMC_RS12980

40. anteisoheptadecanoyl-lipoteichoic acid synthesis (n=24), linked, N-acetylglucosamine substituted, EC 2.7.8.-
   Anteisoheptadecanoyllipoteichoic acid (n=24), linked, unsubstituted + 24 UDP-N-acetyl-alpha-D-glucosamine(2-) <-> Anteisoheptadecanoyllipoteichoic acid (n=24), linked, N-acetyl-D-glucosamine + 24 H+ + 24 UDP  (cytosol)
   Genes: WMC_RS12980

41. isotetradecanoyl-lipoteichoic acid synthesis (n=24), linked, N-acetylglucosamine substituted, EC 2.7.8.-
   Isotetradecanoyllipoteichoic acid (n=24), linked, unsubstituted + 24 UDP-N-acetyl-alpha-D-glucosamine(2-) <-> 24 H+ + Isotetradecanoyllipoteichoic acid (n=24), linked, N-acetyl-D-glucosamine + 24 UDP  (cytosol)
   Genes: WMC_RS12980

42. isopentadecanoyl-lipoteichoic acid synthesis (n=24), linked, N-acetylglucosamine substituted, EC 2.7.8.-
   Isopentadecanoyllipoteichoic acid (n=24), linked, unsubstituted + 24 UDP-N-acetyl-alpha-D-glucosamine(2-) <-> 24 H+ + Isopentadecanoyllipoteichoic acid (n=24), linked, N-acetyl-D-glucosamine + 24 UDP  (cytosol)
   Genes: WMC_RS12980

43. isohexadecanoyl-lipoteichoic acid synthesis (n=24), linked, N-acetylglucosamine substituted, EC 2.7.8.-
   Isohexadecanoyllipoteichoic acid (n=24), linked, unsubstituted + 24 UDP-N-acetyl-alpha-D-glucosamine(2-) <-> 24 H+ + Isohexadecanoyllipoteichoic acid (n=24), linked, N-acetyl-D-glucosamine + 24 UDP  (cytosol)
   Genes: WMC_RS12980

44. isoheptadecanoyl-lipoteichoic acid synthesis (n=24), linked, N-acetylglucosamine substituted, EC 2.7.8.-
   Isoheptadecanoyllipoteichoic acid (n=24), linked, unsubstituted + 24 UDP-N-acetyl-alpha-D-glucosamine(2-) <-> 24 H+ + Isoheptadecanoyllipoteichoic acid (n=24), linked, N-acetyl-D-glucosamine + 24 UDP  (cytosol)
   Genes: WMC_RS12980

45. UDP-N-acetylenolpyruvoylglucosamine reductase, EC 1.1.1.158
   H+ + NADPH + UDP-N-acetyl-3-O-(1-carboxyvinyl)-D-glucosamine -> NADP+ + UDP-N-acetylmuramate  (cytosol)
   Genes: WP_002356404.1 or WMC_RS15140

46. UDP-N-acetylmuramoyl-L-alanine synthetase, EC 6.3.2.8
   L-alanine + ATP + UDP-N-acetylmuramate -> ADP + H+ + phosphate + UDP-N-acetylmuramoyl-L-alanine  (cytosol)
   Genes: WMC_RS11895

47. UDP-N-acetylmuramoyl-L-alanyl-D-glutamate synthetase, EC 6.3.2.9
   ATP + D-Glutamate + UDP-N-acetylmuramoyl-L-alanine -> ADP + H+ + phosphate + UDP-N-acetylmuramoyl-L-alanyl-D-glutamate  (cytosol)
   Genes: WP_002373622.1 or WMC_RS07760

48. UDP-N-acetylmuramoyl-L-alanyl-D-glutamate:L-lysine ligase
   ATP + L-lysine + UDP-N-acetylmuramoyl-L-alanyl-D-glutamate <-> ADP + H+ + phosphate + UDP-N-acetylmuramoyl-L-alanyl-alpha-D-glutamyl-L-lysine  (cytosol)
   Genes: WMC_RS15415 or WP_002384041.1

49. UDP-N-acetylmuramoyl-L-alanyl-D-glutamyl-meso-2,6-diaminopimelate synthetase, EC 6.3.2.13
   meso-2,6-Diaminoheptanedioate + ATP + UDP-N-acetylmuramoyl-L-alanyl-D-glutamate -> ADP + H+ + phosphate + UDP-N-acetylmuramoyl-L-alanyl-D-gamma-glutamyl-meso-2,6-diaminopimelate  (cytosol)
   Genes: WP_002410879.1

50. UDP-N-acetylmuramoyl-L-alanyl-D-glutamyl-meso-2,6-diaminopimeloyl-D-alanyl-D-alanine synthetase, EC 6.3.2.15
   D-Alanyl-D-alanine + ATP + UDP-N-acetylmuramoyl-L-alanyl-D-gamma-glutamyl-meso-2,6-diaminopimelate -> ADP + H+ + phosphate + UDP-N-acetylmuramoyl-L-alanyl-D-glutamyl-meso-2,6-diaminopimeloyl-D-alanyl-D-alanine  (cytosol)
   Genes: WP_002366255.1

51. Undecaprenyl diphosphate synthase, EC 2.5.1.31
   Farnesyl diphosphate + 8 Isopentenyl diphosphate -> 8 Diphosphate + Undecaprenyl diphosphate  (cytosol)
   Genes: WMC_RS14200

Genes: WMC_RS12980, WMC_RS04145, WP_002389554.1, WP_002356389.1, WMC_RS15205, WMC_RS15210, WMC_RS15215, WMC_RS15200, WMC_RS15415, WP_002384041.1, WMC_RS07755, WP_002355894.1, WMC_RS08730, WMC_RS10680, WP_002363986.1, WMC_RS10675, WP_002356808.1, WMC_RS13465, 1169286.3.103_5_4.peg, WMC_RS12815, WP_002360243.1, WMC_RS16855, WMC_RS10735, WMC_RS06285, WMC_RS08610, WMC_RS11210, 1169286.3.1853_3.peg, 1169286.3.2083_3.peg, 1169286.3.567_3.peg, WMC_RS12955, WP_002356893.1, WMC_RS12920, WMC_RS12925, WP_002410879.1, WP_002388880.1, WMC_RS07765, WP_002373622.1, WMC_RS07760, WMC_RS11895, WP_002356404.1, WMC_RS15140, WMC_RS13985, WP_002356708.1, WMC_RS14200, WP_002366255.1

Subsystem: Cell wall biosynthesis